AGORA2 Actinobacillus pleuropneumoniae serovar 4 str M62: Peptide metabolism
Organism: Actinobacillus pleuropneumoniae serovar 4 str M62
18 reactions and 5 genes.

1. Hydrolysis of L-alanyl-L-aspartate (ALAASP1c), EC 3.4.11.23
   L-alanyl-L-aspartate + Water <-> L-alanine + L-aspartate  (cytosol)
   Genes: APPSER4_RS10160 or APPSER4_RS05480 or APPSER4_RS06710 or APPSER4_RS01345 or APPSER4_RS02035

2. Hydrolysis of L-alanyl-L-glutamine (ALAGLN1c), EC 3.4.11.23
   L-alanyl-L-glutamine + Water <-> L-alanine + L-glutamine  (cytosol)
   Genes: APPSER4_RS10160 or APPSER4_RS05480 or APPSER4_RS06710 or APPSER4_RS01345 or APPSER4_RS02035

3. Hydrolysis of L-alanyl-L-glutamate (ALAGLU1c), EC 3.4.11.23
   L-alanyl-L-glutamate + Water <-> L-alanine + L-glutamate  (cytosol)
   Genes: APPSER4_RS10160 or APPSER4_RS05480 or APPSER4_RS06710 or APPSER4_RS01345 or APPSER4_RS02035

4. Hydrolysis of L-alanylglycine (ALAGLY1c), EC 3.4.11.23
   L-alanylglycine + Water <-> L-alanine + Glycine  (cytosol)
   Genes: APPSER4_RS10160 or APPSER4_RS05480 or APPSER4_RS06710 or APPSER4_RS01345 or APPSER4_RS02035

5. Hydrolysis of L-alanyl-L-histidine (ALAHIS1c), EC 3.4.11.23
   L-alanyl-L-histidine + Water <-> L-alanine + L-histidine  (cytosol)
   Genes: APPSER4_RS10160 or APPSER4_RS05480 or APPSER4_RS06710 or APPSER4_RS01345 or APPSER4_RS02035

6. Hydrolysis of L-alanyl-L-leucine (ALALEU1c), EC 3.4.11.23
   L-alanyl-L-leucine + Water <-> L-alanine + L-leucine  (cytosol)
   Genes: APPSER4_RS10160 or APPSER4_RS05480 or APPSER4_RS06710 or APPSER4_RS01345 or APPSER4_RS02035

7. Hydrolysis of L-alanyl-L-threonine (ALATHR1c), EC 3.4.11.23
   L-alanyl-L-threonine + Water <-> L-alanine + L-threonine  (cytosol)
   Genes: APPSER4_RS10160 or APPSER4_RS05480 or APPSER4_RS06710 or APPSER4_RS01345 or APPSER4_RS02035

8. Hydrolysis of L-methionyl-L-alanine (METALA1c), EC 3.4.11.23
   Water + L-methionyl-L-alanine <-> L-alanine + L-methionine  (cytosol)
   Genes: APPSER4_RS10160 or APPSER4_RS05480 or APPSER4_RS06710 or APPSER4_RS01345 or APPSER4_RS02035

9. Hydrolysis of Glycyl-L-methionine (GLYMET1c), EC 3.4.11.23
   Glycyl-L-methionine + Water <-> Glycine + L-methionine  (cytosol)
   Genes: APPSER4_RS10160 or APPSER4_RS05480 or APPSER4_RS06710 or APPSER4_RS01345 or APPSER4_RS02035

10. Hydrolysis of Glycyl-L-asparagine (GLYASN1c), EC 3.4.11.23
   Glycyl-L-asparagine + Water <-> L-asparagine + Glycine  (cytosol)
   Genes: APPSER4_RS10160 or APPSER4_RS05480 or APPSER4_RS06710 or APPSER4_RS01345 or APPSER4_RS02035

11. Hydrolysis of Glycyl-L-aspartate (GLYASP1c), EC 3.4.11.23
   Glycyl-L-aspartate + Water <-> L-aspartate + Glycine  (cytosol)
   Genes: APPSER4_RS10160 or APPSER4_RS05480 or APPSER4_RS06710 or APPSER4_RS01345 or APPSER4_RS02035

12. Hydrolysis of Glycyl-L-glutamine (GLYGLN1c), EC 3.4.11.23
   Glycyl-L-glutamine + Water <-> L-glutamine + Glycine  (cytosol)
   Genes: APPSER4_RS10160 or APPSER4_RS05480 or APPSER4_RS06710 or APPSER4_RS01345 or APPSER4_RS02035

13. Hydrolysis of Glycyl-L-glutamate (GLYGLU1c), EC 3.4.11.23
   Glycyl-L-glutamate + Water <-> L-glutamate + Glycine  (cytosol)
   Genes: APPSER4_RS10160 or APPSER4_RS05480 or APPSER4_RS06710 or APPSER4_RS01345 or APPSER4_RS02035

14. Hydrolysis of Glycylleucine (GLYLEUHYDROc), EC 3.4.11.2
   Glycylleucine + Water <-> Glycine + L-leucine  (cytosol)
   Genes: APPSER4_RS10160 or APPSER4_RS05480 or APPSER4_RS06710 or APPSER4_RS01345 or APPSER4_RS02035

15. Hydrolysis of Glycylphenylalanine (GLYPHEHYc), EC 3.4.11.2
   Glycylphenylalanine + Water <-> Glycine + L-phenylalanine  (cytosol)
   Genes: APPSER4_RS10160 or APPSER4_RS05480 or APPSER4_RS06710 or APPSER4_RS01345 or APPSER4_RS02035

16. Hydrolysis of Prolylglycine (GLYPROPRO1c), EC 3.4.13.18
   Glycylproline + Water <-> Glycine + L-proline  (cytosol)
   Genes: APPSER4_RS10160 or APPSER4_RS05480 or APPSER4_RS06710 or APPSER4_RS01345 or APPSER4_RS02035

17. Hydrolysis of Glycyl-L-tyrosine (GLYTYR1c), EC 3.4.11.23
   Glycyl-L-tyrosine + Water <-> Glycine + L-tyrosine  (cytosol)
   Genes: APPSER4_RS10160 or APPSER4_RS05480 or APPSER4_RS06710 or APPSER4_RS01345 or APPSER4_RS02035

18. Gly-Cys aminopeptidase (AMPTASEGC)
   Gly-Cys + Water -> L-cysteine + Glycine  (cytosol)
   Genes: APPSER4_RS10160 or APPSER4_RS05480 or APPSER4_RS06710 or APPSER4_RS01345 or APPSER4_RS02035